Terpenoid backbone biosynthesis in Bacteroides faecis MAJ27
Subsystem of AGORA2 Bacteroides faecis MAJ27, a genome-scale metabolic model of Bacteroides faecis MAJ27, version 2.01. It holds 14 reactions and 9 genes.

- Glyceraldehyde 3-phosphate + H+ + Pyruvate -> CO2 + 1-deoxy-D-xylulose 5-phosphate in the cytosol. 1-deoxy-D-xylulose 5-phosphate synthase (EC 4.1.3.37), encoded by 1077285.3.1536.peg or 1077285.3.3877.peg.
- 1-deoxy-D-xylulose 5-phosphate + H+ + NADPH <-> 2-C-methyl-D-erythritol 4-phosphate + NADP+ in the cytosol. 1-deoxy-D-xylulose reductoisomerase, reversible (EC 1.1.1.267), encoded by g.23927.CDS.4032.
- 2-C-methyl-D-erythritol 4-phosphate + CTP + H+ -> 4-(cytidine 5-diphospho)-2-C-methyl-D-erythritol + Diphosphate in the cytosol. 2-C-methyl-D-erythritol 4-phosphate cytidylyltransferase (EC 2.7.7.60), encoded by g.23927.CDS.1087.
- 4-(cytidine 5-diphospho)-2-C-methyl-D-erythritol + ATP -> 2-phospho-4-(cytidine 5-diphospho)-2-C-methyl-D-erythritol + ADP + H+ in the cytosol. 4-(cytidine 5-diphospho)-2-C-methyl-D-erythritol kinase (EC 2.7.1.148), encoded by g.23927.CDS.3925.
- 2-phospho-4-(cytidine 5-diphospho)-2-C-methyl-D-erythritol -> 2-C-methyl-D-erythritol 2,4-cyclodiphosphate + CMP in the cytosol. 2-C-methyl-D-erythritol 2,4-cyclodiphosphate synthase (EC 4.6.1.12), encoded by g.23927.CDS.1584.
- 2-C-methyl-D-erythritol 2,4-cyclodiphosphate + NADH -> 1-hydroxy-2-methyl-2-(E)-butenyl 4-diphosphate + H2O + NAD+ in the cytosol. 2C-methyl-D-erythritol 2,4 cyclodiphosphate dehydratase (EC 1.17.7.1), encoded by g.23927.CDS.420.
- 1-hydroxy-2-methyl-2-(E)-butenyl 4-diphosphate + H+ + NADH -> Dimethylallyl diphosphate + H2O + NAD+ in the cytosol. 1-hydroxy-2-methyl-2-(E)-butenyl 4-diphosphate reductase (dmpp) (EC 1.17.1.2), encoded by g.23927.CDS.3956.
- 1-hydroxy-2-methyl-2-(E)-butenyl 4-diphosphate + H+ + NADPH <-> Dimethylallyl diphosphate + H2O + NADP+ in the cytosol. 4-hydroxy-3-methylbut-2-enyl diphosphate reductase (NADP), reversible (EC 1.17.1.2), encoded by g.23927.CDS.3956.
- 1-hydroxy-2-methyl-2-(E)-butenyl 4-diphosphate + H+ + NADH -> H2O + Isopentenyl diphosphate + NAD+ in the cytosol. 1-hydroxy-2-methyl-2-(E)-butenyl 4-diphosphate reductase (ipdp) (EC 1.17.1.2), encoded by g.23927.CDS.3956.
- 2-trans,6-trans,10-trans-geranylgeranyl diphosphate(3-) + Isopentenyl diphosphate -> all-trans-Pentaprenyl diphosphate + Diphosphate in the cytosol. geranylgeranyltranstransferase (EC 2.5.1.81), encoded by g.23927.CDS.858.
- Isopentenyl diphosphate + all-trans-Pentaprenyl diphosphate -> all-trans-Hexaprenyl diphosphate + Diphosphate in the cytosol. trans-pentaprenyltranstransferase (EC 2.5.1.90), encoded by g.23927.CDS.858.
- all-trans-Hexaprenyl diphosphate + Isopentenyl diphosphate -> all-trans-Heptaprenyl diphosphate + Diphosphate in the cytosol. trans-hexaprenyltranstransferase (EC 2.5.1.30), encoded by g.23927.CDS.858.
- all-trans-Heptaprenyl diphosphate + Isopentenyl diphosphate -> all-trans-Octaprenyl diphosphate + Diphosphate in the cytosol. all-trans-Heptaprenyltransferase (EC 2.5.1.90), encoded by g.23927.CDS.858.
- 1-hydroxy-2-methyl-2-(E)-butenyl 4-diphosphate + H+ + NADPH -> H2O + Isopentenyl diphosphate + NADP+ in the cytosol. isopentenyl-diphosphateNAD(P)+ oxidoreductase (EC 1.17.1.2), encoded by g.23927.CDS.3956.